A KEGG organism pathway
Organism: Thermodesulfobacterium commune (Prokaryotes > Bacteria > Thermodesulfobacteriota > Thermodesulfobacterium)
Genes are placed on KEGG's reference pathway by orthology. The organism may not use every step.

Reactions
- Nitrite => Ammonia. Ammonia + 2 H2O + 6 Ferricytochrome c <=> Nitrite + 6 Ferrocytochrome c + 6 H+ (R05712, EC 1.7.2.2). Catalysed by nitrite reductase (cytochrome c-552): HL41_00355; cytochrome c nitrite reductase small subunit: HL41_00350.

This pathway is Nitrogen cycle - Thermodesulfobacterium commune.
KEGG pathway tcm01310
Class: Pathway map
